# Cardiolipin Biosynthesis CL(18:0/20:3(8Z,11Z,14Z)/20:4(5Z,8Z,11Z,14Z)/20:4(5Z,8Z,11Z,14Z)) (SMP0084729, PW085747)

Organism: Caenorhabditis elegans
Category: Metabolite Pathway / Metabolic

## Summary
Cardiolipin (CL) is an important component of the inner mitochondrial membrane where it constitutes about 20% of the total lipid composition. It is essential for the optimal function of numerous enzymes that are involved in mitochondrial energy metabolism (Wikipedia). Cardiolipin biosynthesis occurs mainly in the mitochondria, but there also exists an alternative synthesis route for CDP-diacylglycerol that takes place in the endoplasmic reticulum. This second route may supplement this pathway. All membrane-localized enzymes are coloured dark green in the image. First, dihydroxyacetone phosphate (or glycerone phosphate) from glycolysis is used by the cytosolic enzyme glycerol-3-phosphate dehydrogenase [NAD(+)] to synthesize sn-glycerol 3-phosphate. Second, the mitochondrial outer membrane enzyme glycerol-3-phosphate acyltransferase esterifies an acyl-group to the sn-1 position of sn-glycerol 3-phosphate to form 1-acyl-sn-glycerol 3-phosphate (lysophosphatidic acid or LPA). Third, the enzyme 1-acyl-sn-glycerol-3-phosphate acyltransferase converts LPA into phosphatidic acid (PA or 1,2-diacyl-sn-glycerol 3-phosphate) by esterifying an acyl-group to the sn-2 position of the glycerol backbone. PA is then transferred to the inner mitochondrial membrane to continue cardiolipin synthesis. Fourth, magnesium-dependent phosphatidate cytidylyltransferase catalyzes the conversion of PA into CDP-diacylglycerol. Fifth, CDP-diacylglycerol--glycerol-3-phosphate 3-phosphatidyltransferase synthesizes phosphatidylglycerophosphate (PGP). Sixth, phosphatidylglycerophosphatase and protein-tyrosine phosphatase dephosphorylates PGP to form phosphatidylglycerol (PG). Last, cardiolipin synthase catalyzes the synthesis of cardiolipin by transferring a phosphatidyl group from a second CDP-diacylglycerol to PG.

## Reactions
1. NADH + Dihydroxyacetone phosphate + Hydrogen Ion => NAD + Glycerol 3-phosphate; enzyme: Glycerol-3-phosphate dehydrogenase [NAD(+)], cytoplasmic (gpdh-2)
2. Stearoyl-CoA + Glycerol 3-phosphate => Coenzyme A + LPA(18:0/0:0); enzyme: Probable glycerol-3-phosphate acyltransferase, mitochondrial (acl-6)
3. LPA(18:0/0:0) + Dihomo-gamma-Linolenoyl-CoA => Coenzyme A + PA(18:0/20:3(8Z,11Z,14Z)); enzyme: Putative 1-acyl-sn-glycerol-3-phosphate acyltransferase acl-1 (acl-1)
4. Transport: PA(18:0/20:3(8Z,11Z,14Z)) [Mitochondrial Outer Membrane] => PA(18:0/20:3(8Z,11Z,14Z)) [Mitochondrial Inner Membrane]
5. Cytidine triphosphate + PA(18:0/20:3(8Z,11Z,14Z)) => Pyrophosphate + CDP-DG(18:0/20:3(8Z,11Z,14Z)); enzyme: Phosphatidate cytidylyltransferase (cdgs-1); EC 2.7.7.41
6. CDP-DG(18:0/20:3(8Z,11Z,14Z)) + Glycerol 3-phosphate => Cytidine monophosphate + PGP(18:0/20:3(8Z,11Z,14Z)); enzyme: CDP-diacylglycerol--glycerol-3-phosphate 3-phosphatidyltransferase (pgs-1); EC 2.7.8.5
7. PGP(18:0/20:3(8Z,11Z,14Z)) + Water => PG(18:0/20:3(8Z,11Z,14Z)) + Phosphate; enzyme: Uncharacterized protein (F13D11.3)
8. CDP-DG(20:4(5Z,8Z,11Z,14Z)/20:4(5Z,8Z,11Z,14Z)) + PG(18:0/20:3(8Z,11Z,14Z)) => Cytidine monophosphate + CL(18:0/20:3(8Z,11Z,14Z)/20:4(5Z,8Z,11Z,14Z)/20:4(5Z,8Z,11Z,14Z)); enzyme: Probable cardiolipin synthase (CMP-forming) (crls-1)

## Linked pathways
Glycolysis via Dihydroxyacetone phosphate

## Proteins
Probable glycerol-3-phosphate dehydrogenase 2 (gpdh-2, P34517); Probable cardiolipin synthase (CMP-forming) (crls-1, O01916); Uncharacterized protein (F13D11.3, Q19388); CDP-diacylglycerol--glycerol-3-phosphate 3-phosphatidyltransferase (pgs-1, Q9BL79); Phosphatidate cytidylyltransferase (cdgs-1, P53439); Putative 1-acyl-sn-glycerol-3-phosphate acyltransferase acl-1 (acl-1, Q93841); Probable glycerol-3-phosphate acyltransferase, mitochondrial (acl-6, Q22949)

## Metabolites
CDP-DG(18:0/20:3(8Z,11Z,14Z)); CDP-DG(20:4(5Z,8Z,11Z,14Z)/20:4(5Z,8Z,11Z,14Z)); CL(18:0/20:3(8Z,11Z,14Z)/20:4(5Z,8Z,11Z,14Z)/20:4(5Z,8Z,11Z,14Z)); Coenzyme A; Cytidine monophosphate; Cytidine triphosphate; Dihomo-gamma-Linolenoyl-CoA; Dihydroxyacetone phosphate; Glycerol 3-phosphate; Hydrogen Ion; LPA(18:0/0:0); NAD; NADH; PA(18:0/20:3(8Z,11Z,14Z)); PG(18:0/20:3(8Z,11Z,14Z)); PGP(18:0/20:3(8Z,11Z,14Z)); Phosphate; Pyrophosphate; Stearoyl-CoA; Water

## References
PMID 22409430, PMID 28978773, PMID 26121959, PMID 7906398, PMID 9851916, PMID 24449268